One subsystem of Aliivibrio_salmonicida_A_NWS_MAG_00012_testmultiplegenomes (TheMEMOLab/SalmonMicrobialGenomeAtlas_SMGA), a genome-scale metabolic model of Aliivibrio salmonicida: 5 reactions and 5 genes.
The model file names no subsystems; reactions are grouped by the subsystem or pathway that their identifiers have in BiGG, VMH, KEGG or MetaCyc, so a group may be only a fragment of its pathway.

reaction | equation | compartment | EC | gene rule | PMID
L histidine ammonia lyase urocanate forming | L-Histidine -> Ammonium + Urocanate | cytosol | 4.3.1.3 | Aliivibrio_salmonicida_A_NWS_MAG_00012__testmultiplegenomes.RAST.CDS.129 | -
4 5 Dihydro 4 oxo 5 imidazolepropanoate hydro lyase | H+ + 4-Imidazolone-5-propanoate <-> H2O + Urocanate | cytosol | 4.2.1.49 | Aliivibrio_salmonicida_A_NWS_MAG_00012__testmultiplegenomes.RAST.CDS.128 | -
N Formimino L glutamate formiminohydrolase | L-Glutamate + Formamide -> H2O + N-Formimidoyl-L-glutamate | cytosol | 3.5.3.8 | Aliivibrio_salmonicida_A_NWS_MAG_00012__testmultiplegenomes.RAST.CDS.127 | -
4 imidazolone 5 propanoate amidohydrolase | H2O + H+ + 4-Imidazolone-5-propanoate -> N-Formimidoyl-L-glutamate | cytosol | 3.5.2.7 | Aliivibrio_salmonicida_A_NWS_MAG_00012__testmultiplegenomes.RAST.CDS.126 | -
Imidazole acetaldehyde NAD plus oxidoreductase | H2O + NAD+ + Imidazole-4-acetaldehyde -> 2 H+ + NADH + Imidazole-4-acetate | cytosol | 1.2.1.3 | Aliivibrio_salmonicida_A_NWS_MAG_00012__testmultiplegenomes.RAST.CDS.864 | -

Genes: Aliivibrio_salmonicida_A_NWS_MAG_00012__testmultiplegenomes.RAST.CDS.129, Aliivibrio_salmonicida_A_NWS_MAG_00012__testmultiplegenomes.RAST.CDS.127, Aliivibrio_salmonicida_A_NWS_MAG_00012__testmultiplegenomes.RAST.CDS.126, Aliivibrio_salmonicida_A_NWS_MAG_00012__testmultiplegenomes.RAST.CDS.128, Aliivibrio_salmonicida_A_NWS_MAG_00012__testmultiplegenomes.RAST.CDS.864

Subsystem: Histidine metabolism